Purine catabolism in Enterococcus faecalis E99
Subsystem of AGORA2 Enterococcus faecalis E99, a genome-scale metabolic model of Enterococcus faecalis E99, version 2.01. It holds 11 reactions and 11 genes.

- 5-amino-1-(5-phospho-D-ribosyl)imidazole-4-carboxylate + proton → 5-amino-1-(5-phospho-D-ribosyl)imidazole + Carbon dioxide in the cytosol. 5aizc decarboxylase (EC 4.1.1.21), encoded by ((WM9_RS14630 or WM9_RS16700) and WM9_RS14635) or (WM9_RS14630 or WM9_RS16700) or WM9_RS14635. MetaNetX MNXR81638.
- Adenosine + Water + proton → Inosine + Ammonium in the cytosol. Adenosine Deaminase (EC 3.5.4.4), encoded by WM9_RS04570. Rhea 24411; KEGG R01560; MetaNetX MNXR95432.
- Inosine + hydrogenphosphate ⇌ Hypoxanthine + alpha-D-Ribose 1-phosphate in the cytosol. Purine-Nucleoside Phosphorylase (Inosine) (EC 2.4.2.1, 2.4.2.15), encoded by WM9_RS04630 or WM9_RS04635. Rhea 27649; KEGG R01863; MetaNetX MNXR103347.
- Deoxyinosine + hydrogenphosphate ⇌ 2-Deoxy-D-ribose 1-phosphate + Hypoxanthine in the cytosol. Purine-Nucleoside Phosphorylase (Deoxyinosine) (EC 2.4.2.1, 2.4.2.4), encoded by WM9_RS04635 or WM9_RS04630. Rhea 27753; KEGG R02748; MetaNetX MNXR103348.
- 2-deoxyadenosine + hydrogenphosphate ⇌ 2-Deoxy-D-ribose 1-phosphate + Adenine in the cytosol. Purine-Nucleoside Phosphorylase (Deoxyadenosine) (EC 2.4.2.1), encoded by WM9_RS04635 or WM9_RS04630. Rhea 27745; KEGG R02557; MetaNetX MNXR103344.
- Deoxyguanosine + hydrogenphosphate ⇌ 2-Deoxy-D-ribose 1-phosphate + Guanine in the cytosol. Purine-Nucleoside Phosphorylase (Deoxyguanosine) (EC 2.4.2.1, 2.4.2.4), encoded by WM9_RS04635 or WM9_RS04630. Rhea 27741; KEGG R01969; MetaNetX MNXR103346.
- Guanosine + hydrogenphosphate ⇌ Guanine + alpha-D-Ribose 1-phosphate in the cytosol. Purine-Nucleoside Phosphorylase (Guanosine) (EC 2.4.2.1, 2.4.2.15), encoded by WM9_RS04630 or WM9_RS04635. Rhea 13236; KEGG R02147; MetaNetX MNXR103345.
- Adenosine + Water → Adenine + D-ribose in the cytosol. adenosine hydrolase (EC 3.2.2.8), encoded by WM9_RS15155. MetaNetX MNXR68287.
- Allantoin + Water → allantoate + proton in the cytosol. allantoinase (EC 3.5.2.5), encoded by WM9_RS05430. MetaNetX MNXR81659.
- 5-Phospho-alpha-D-ribose 1-diphosphate + Xanthine → Diphosphate + Xanthosine 5-phosphate in the cytosol. xanthine phosphoribosyltransferase (EC 2.4.2.22, 2.4.2.8), encoded by WM9_RS04990 or WM9_RS16715. KEGG R02142; MetaNetX MNXR105243.
- Water + Nicotinamide adenine dinucleotide + Xanthine → proton + Nicotinamide adenine dinucleotide - reduced + Urate in the cytosol. Xanthine:NAD+ Oxidoreductase (EC 1.17.1.4), encoded by WM9_RS17460 and unknown gene and WM9_RS17460. MetaNetX MNXR5348.